One subsystem of blankName (saracardoso/Metabolic_Models), a genome-scale metabolic model of Homo sapiens: 61 reactions and 39 genes.

1. MAR01305, EC 1.14.99.1
   arachidonate + 2 O2 → prostaglandin G2  (endoplasmic reticulum)
   Genes: PTGS2 or PTGS1
   Evidence: PMID 4521806, 4776443
   KEGG R01590; MetaNetX MNXR124630 Closed in the default model.

2. MAR01307, EC 1.14.99.1
   2 H+ + prostaglandin G2 → H2O + prostaglandin H2  (endoplasmic reticulum)
   Genes: PTGS2 or PTGS1
   Evidence: PMID 4514999
   MetaNetX MNXR124631 Closed in the default model.

3. MAR01308, EC 5.3.99.4
   prostaglandin H2 → prostaglandin I2  (endoplasmic reticulum)
   Genes: PTGIS
   Evidence: PMID 15115769
   Rhea 23581, 23580; KEGG R02267; MetaNetX MNXR107419 Closed in the default model.

4. MAR01313, EC 5.3.99.5
   prostaglandin H2 → thromboxane A2  (endoplasmic reticulum)
   Genes: TBXAS1
   Evidence: PMID 7925341, 11465543
   Rhea 17138, 17137; KEGG R02268; MetaNetX MNXR107420 Closed in the default model.

5. MAR01315
   H2O + thromboxane A2 → thromboxane B2  (endoplasmic reticulum)
   KEGG R03878; MetaNetX MNXR108496 Closed in the default model.

6. MAR01310
   6-oxo-prostaglandin F1alpha → H2O + prostaglandin I2  (endoplasmic reticulum)
   Evidence: PMID 10534257
   KEGG R03521; MetaNetX MNXR103762 Closed in the default model.

7. NAD Dependent 11-Hydroxythromboxane B2 Dehydrogenase
   11-dehydro-thromboxane B2 + H+ + NADH ⇌ NAD+ + thromboxane B2  (cytosol)
   Rhea 52315, 52312; KEGG R05060; MetaNetX MNXR109296

8. MAR01319
   6-oxo-prostaglandin E1 + H+ + NADH ⇌ 6-oxo-prostaglandin F1alpha + NAD+  (cytosol)

9. MAR01318
   6-oxo-prostaglandin F1alpha → H2O + prostaglandin I2  (cytosol)
   KEGG R03521; MetaNetX MNXR103762 Closed in the default model.

10. MAR01320
   6-oxo-prostaglandin F1alpha + 2 H+ + 2 NADH ⇌ H2O + 2 NAD+ + prostaglandin F1alpha  (cytosol)

11. MAR01321, EC 4.2.1.-
   H2O + prostaglandin A2 → prostaglandin E2  (cytosol)
   Genes: RPP14 or SCARF2
   Evidence: PMID 10200320, 234423
   Rhea 50539, 50536; KEGG R02583; MetaNetX MNXR107594 Closed in the default model.

12. MAR01324
   H2O + prostaglandin B2 ⇌ prostaglandin E2  (cytosol)
   Evidence: PMID 11447235
   MetaNetX MNXR103603

13. MAR01341, EC 3.1.-.-
   H2O + prostaglandin-PGE2-glyceryl ester ⇌ glycerol + H+ + prostaglandin E2  (cytosol)
   Evidence: PMID 11447235

14. MAR01342, EC 3.1.-.-
   H2O + prostaglandin-PGE2-1-glyceryl ester ⇌ glycerol + H+ + prostaglandin E2  (cytosol)
   Evidence: PMID 11447235
   MetaNetX MNXR103601

15. MAR01343, EC 3.1.-.-
   H2O + prostaglandin-PGE2-3-glyceryl ester ⇌ glycerol + H+ + prostaglandin E2  (cytosol)
   Evidence: PMID 11447235
   MetaNetX MNXR103602

16. MAR01322, EC 5.3.-.-
   prostaglandin A2 → prostaglandin C2  (cytosol)
   Evidence: PMID 234423
   Rhea 50543, 50540; KEGG R05056; MetaNetX MNXR103969 Closed in the default model.

17. MAR01323, EC 5.3.3.9
   prostaglandin B2 → prostaglandin C2  (cytosol)
   Evidence: PMID 234423
   Rhea 50547, 50544; KEGG R05057; MetaNetX MNXR103970 Closed in the default model.

18. MAR01328
   15-keto-prostaglandin F2alpha + H+ + NADH ⇌ NAD+ + prostaglandin F2alpha  (cytosol)
   KEGG R02683; MetaNetX MNXR107665

19. MAR01325, EC 1.1.1.188
   NAD+ + prostaglandin F2alpha → H+ + NADH + prostaglandin H2  (cytosol)
   Genes: AKR1C3
   KEGG R02264; MetaNetX MNXR107416

20. MAR01312, EC 5.3.99.3
   prostaglandin H2 → prostaglandin E2  (cytosol)
   Genes: PTGES3 or PTGES2 or PTGES
   Evidence: PMID 10922363
   Rhea 12894, 12893; KEGG R02265; MetaNetX MNXR107417 Closed in the default model.

21. MAR01330, EC 5.3.99.2
   prostaglandin H2 → prostaglandin D2  (cytosol)
   Genes: PTGDS or HPGDS
   Rhea 10601, 10600; KEGG R02266; MetaNetX MNXR107418 Closed in the default model.

22. MAR01329, EC 1.1.1.188
   H+ + NADPH + prostaglandin D2 ⇌ NADP+ + prostaglandin F2alpha  (cytosol)
   Genes: AKR1C3
   Rhea 10143, 10140; KEGG R02684; MetaNetX MNXR107666

23. MAR01326, EC 1.1.1.188
   NADP+ + prostaglandin F2alpha → H+ + NADPH + prostaglandin H2  (cytosol)
   Genes: AKR1C3
   Evidence: PMID 12543809, 7948008
   Rhea 45313, 45312; KEGG R02264; MetaNetX MNXR107416 Closed in the default model.

24. MAR01339, EC 5.3.99.5
   12(S)-HHT + H+ + malonic-dialdehyde ⇌ prostaglandin H2  (cytosol)
   Genes: TBXAS1
   Evidence: PMID 6812567, 6440597, 11097184, 6440597
   MetaNetX MNXR103501

25. MAR01327, EC 1.1.1.184, 1.1.1.189
   NADP+ + prostaglandin F2alpha → H+ + NADPH + prostaglandin E2  (cytosol)
   Genes: DHRS4 or CBR1 or CBR3 or AKR1C3
   Rhea 24509, 24508; KEGG R02581; MetaNetX MNXR107593 Closed in the default model.

26. MAR01336
   15-dehydro-prostaglandin D2 + H+ + NADPH ⇌ NADP+ + prostaglandin D2  (cytosol)
   KEGG R02800; MetaNetX MNXR107732

27. MAR01338
   15-deoxy-delta-12,14-PGD2 + H2O ⇌ prostaglandin D2  (cytosol)

28. MAR01383
   9-deoxy-delta12-PGD2 + H2O ⇌ 2 H+ + prostaglandin D2  (cytosol)
   Evidence: PMID 9755286
   MetaNetX MNXR103953

29. MAR01333
   H2O + prostaglandin J2 ⇌ prostaglandin D2  (endoplasmic reticulum)
   Evidence: PMID 9755286, 10200320, 10200320, 11786541, 8521498, 8521498, 11786541
   Rhea 50559, 50556; KEGG R02801; MetaNetX MNXR103606, MNXR107733

30. MAR01334
   15-deoxy-PGD2 + H2O → prostaglandin D2  (cytosol)
   Evidence: PMID 8521498, 11786541
   MetaNetX MNXR103895 Closed in the default model.

31. MAR01335
   delta-12-prostaglandin J2 + H2O → prostaglandin D2  (endoplasmic reticulum)
   Evidence: PMID 9755286
   KEGG R02801; MetaNetX MNXR103947 Closed in the default model.

32. MAR01337
   13,14-dihydro-15-keto-PGD2 ⇌ 15-dehydro-prostaglandin D2 + 2 H+  (cytosol)

33. MAR01344, EC 1.1.1.141
   15-oxo-prostaglandin E2-glyceryl ester + H+ + NADPH ⇌ NADP+ + prostaglandin-PGE2-glyceryl ester  (cytosol)
   Genes: HPGD

34. MAR01345
   H2O + prostaglandin-PGB2-glyceryl ester ⇌ prostaglandin-PGE2-glyceryl ester  (cytosol)
   Evidence: PMID 11447235
   MetaNetX MNXR103604

35. MAR01347, EC 3.5.1.99
   2-arachidonoylglycerol + H2O → arachidonate + glycerol + H+  (cytosol)
   Genes: FAAH
   Evidence: PMID 12023533, 11585048
   MetaNetX MNXR103699 Closed in the default model.

36. MAR01346, EC 3.5.1.99
   arachidonate + ethanolamine → anandamide + H2O  (cytosol)
   Genes: FAAH
   Evidence: PMID 11585048, 12023533, 12060782, 11585048
   KEGG R09536; MetaNetX MNXR103590

37. MAR01364
   arachidonate + O2- → 12-peroxy-(5Z,8Z,10E,14Z)-eicosatetraenoate + H+  (cytosol)
   Evidence: PMID 2123555 Closed in the default model.

38. MAR01365
   12-peroxy-(5Z,8Z,10E,14Z)-eicosatetraenoate + ascorbate + O2 → 11,15-cyclo-12,14-cycloperoxy-8-hydroperoxy-(5Z,9E)-eicosadienoate + monodehydroascorbate  (cytosol)
   Evidence: PMID 2123555

39. MAR01366
   11,15-cyclo-12,14-cycloperoxy-8-hydroperoxy-(5Z,9E)-eicosadienoate + 4 H+ ⇌ 11,15-cyclo-8,12,14-trihydroxy-(5Z,9E)-eicosadienoic acid + H2O  (cytosol)
   Evidence: PMID 2123555

40. MAR01350, EC 1.14.99.1
   2-arachidonoylglycerol + O2 → 12-hydroperoxyeicosatetraenoate-glyceryl-ester  (cytosol)
   Genes: PTGS2 or PTGS1
   Evidence: PMID 12244105
   MetaNetX MNXR103599

41. MAR01370, EC 2.5.1.18
   GSH + prostaglandin A2 ⇌ S-(PGA2)-glutathione  (cytosol)
   Genes: MGST1 or GSTO2 or GSTP1 or MGST2 or GSTT2 or GSTZ1 or GSTT2B or GSTM1 or GSTM5 or GSTM3 or MGST3 or PTGES or GSTO1 or HPGDS or GSTM4 or GSTA4 or GSTA3 or GSTA5 or GSTK1 or GSTM2 or GSTA1 or GSTA2
   Evidence: PMID 9755286
   MetaNetX MNXR103959

42. MAR01374
   15-deoxy-delta-12,14-PGJ2 + H2O ⇌ delta-12-prostaglandin J2  (cytosol)
   KEGG R07067; MetaNetX MNXR110775

43. MAR01373
   delta-12-prostaglandin J2 ⇌ prostaglandin J2  (cytosol)
   KEGG R05058; MetaNetX MNXR103894

44. MAR01332
   H2O + prostaglandin J2 → prostaglandin D2  (cytosol)
   Evidence: PMID 9755286, 10200320, 10200320, 11786541, 8521498, 8521498, 11786541
   Rhea 50559, 50556; KEGG R02801; MetaNetX MNXR103606, MNXR107733 Closed in the default model.

45. MAR01367, EC 1.1.1.188, 2.5.1.18
   GSH + prostaglandin J2 ⇌ S-(PGJ2)-glutathione  (cytosol)
   Genes: MGST1 or GSTO2 or GSTP1 or MGST2 or GSTT2 or GSTZ1 or GSTT2B or GSTM1 or GSTM5 or GSTM3 or MGST3 or PTGES or GSTO1 or HPGDS or GSTM4 or GSTA4 or GSTA3 or GSTA5 or AKR1C3 or GSTK1 or GSTM2 or GSTA1 or GSTA2
   Evidence: PMID 9755286, 9755286
   MetaNetX MNXR103951

46. MAR01379, EC 2.5.1.18
   delta-12-prostaglandin J2 + GSH ⇌ S-(9-deoxy-delta9,12-PGD2)-glutathione  (cytosol)
   Genes: MGST1 or GSTO2 or GSTP1 or MGST2 or GSTT2 or GSTZ1 or GSTT2B or GSTM1 or GSTM5 or GSTM3 or MGST3 or PTGES or GSTO1 or HPGDS or GSTM4 or GSTA4 or GSTA3 or GSTA5 or GSTK1 or GSTM2 or GSTA1 or GSTA2
   Evidence: PMID 9755286
   MetaNetX MNXR103952

47. MAR01382, EC 1.1.1.188
   H+ + NADPH + S-(9-deoxy-delta9,12-PGD2)-glutathione ⇌ NADP+ + S-(11-OH-9-deoxy-delta9,12-PGD2)-glutathione  (cytosol)
   Genes: AKR1C3
   Evidence: PMID 9755286
   MetaNetX MNXR103954

48. MAR01375
   15-deoxy-prostaglandin J2 + H2O → prostaglandin J2  (cytosol)
   Evidence: PMID 10200320, 8521498, 11786541
   MetaNetX MNXR103607 Closed in the default model.

49. MAR01376
   15-deoxy-prostaglandin J2 + H2O → delta-12-prostaglandin J2  (cytosol)
   Evidence: PMID 11786541, 8521498, 11786541, 8521498
   MetaNetX MNXR103896 Closed in the default model.

50. MAR01384, EC 2.5.1.18
   9-deoxy-delta12-PGD2 + GSH ⇌ S-(9-deoxy-delta12-PGD2)-glutathione  (cytosol)
   Genes: MGST1 or GSTO2 or GSTP1 or MGST2 or GSTT2 or GSTZ1 or GSTT2B or GSTM1 or GSTM5 or GSTM3 or MGST3 or PTGES or GSTO1 or HPGDS or GSTM4 or GSTA4 or GSTA3 or GSTA5 or GSTK1 or GSTM2 or GSTA1 or GSTA2
   Evidence: PMID 9755286
   MetaNetX MNXR103950

51. MAR01387, EC 1.1.1.188
   H+ + NADPH + S-(9-deoxy-delta12-PGD2)-glutathione ⇌ NADP+ + S-(11-hydroxy-9-deoxy-delta12-PGD2)-glutathione  (cytosol)
   Genes: AKR1C3
   Evidence: PMID 9755286
   MetaNetX MNXR103955

52. MAR01388, EC 1.13.11.33
   dihomo-gamma-linolenate + O2 → 15-HpETrE  (cytosol)
   Genes: ALOX15 or ALOX15B

53. MAR01389
   15(S)-HETrE + H2O ⇌ 15-HpETrE + 2 H+  (cytosol)
   Evidence: PMID 10617998, 1329675
   MetaNetX MNXR103972

54. MAR01390, EC 1.14.99.1
   dihomo-gamma-linolenate + 2 O2 → prostaglandin G1  (cytosol)
   Genes: PTGS2 or PTGS1
   Evidence: PMID 9115911, 9732298
   MetaNetX MNXR103973 Closed in the default model.

55. MAR01391, EC 1.14.99.1
   dihomo-gamma-linolenate + 2 O2 → prostaglandin G1  (endoplasmic reticulum)
   Genes: PTGS2 or PTGS1
   Evidence: PMID 9115911, 9732298
   MetaNetX MNXR103973

56. MAR01393, EC 1.14.99.1
   2 H+ + prostaglandin G1 ⇌ H2O + prostaglandin H1  (endoplasmic reticulum)
   Genes: PTGS2 or PTGS1

57. MAR01395, EC 4.2.1.-
   H2O + prostaglandin A1 → prostaglandin E1  (cytosol)
   Genes: RPP14 or SCARF2
   Evidence: PMID 234423
   Rhea 50551, 50548; MetaNetX MNXR103971 Closed in the default model.

58. MAR01394, EC 5.3.99.3
   prostaglandin E1 → prostaglandin H1  (cytosol)
   Genes: PTGES3 or PTGES2 or PTGES
   Evidence: PMID 9732298, 9115911
   Rhea 50439, 50436; MetaNetX MNXR103985 Closed in the default model.

59. MAR01398, EC 2.5.1.18
   GSH + prostaglandin A1 ⇌ S-(PGA1)-glutathione  (cytosol)
   Genes: MGST1 or GSTO2 or GSTP1 or MGST2 or GSTT2 or GSTZ1 or GSTT2B or GSTM1 or GSTM5 or GSTM3 or MGST3 or PTGES or GSTO1 or HPGDS or GSTM4 or GSTA4 or GSTA3 or GSTA5 or GSTK1 or GSTM2 or GSTA1 or GSTA2
   Evidence: PMID 9755286
   MetaNetX MNXR103961

60. MAR01401, EC 5.3.3.9
   prostaglandin A1 → prostaglandin C1  (cytosol)
   Evidence: PMID 234423
   Rhea 10463, 10460; KEGG R04565; MetaNetX MNXR103960 Closed in the default model.

61. MAR01402, EC 5.3.3.9
   prostaglandin B1 → prostaglandin C1  (cytosol)
   Evidence: PMID 234423
   Rhea 50555, 50552; MetaNetX MNXR103968 Closed in the default model.

Genes: PTGS2, PTGS1, PTGIS, PTGES3, PTGES2, PTGES, TBXAS1, RPP14, SCARF2, AKR1C3, DHRS4, CBR1, CBR3, PTGDS, HPGDS, HPGD, FAAH, MGST1, GSTO2, GSTP1, MGST2, GSTT2, GSTZ1, GSTT2B, GSTM1, GSTM5, GSTM3, MGST3, GSTO1, GSTM4, GSTA4, GSTA3, GSTA5, GSTK1, GSTM2, GSTA1, GSTA2, ALOX15, ALOX15B

Subsystem: Prostaglandin biosynthesis